Enterobacter-Hormaechei (paromita98/RECONSTRUCTION-OF-GENOME-SCALE-METABOLIC-MODEL): trehalose degradation II (cytosolic)
Organism: Enterobacter hormaechei
6 reactions and 3 genes.

reaction | equation | compartment | EC | gene rule | PMID
rxn00007_c0: alpha,alpha-Trehalose glucohydrolase | H2O + TRHL → 2 D-Glucose | cytosol | 3.2.1.28 | NZ_CP035385_1_2762849_2764342 or NZ_CP035385_1_4564355_4566001 | -
rxn00216_c0: ATP:D-glucose 6-phosphotransferase | D-Glucose + ATP → H+ + ADP + D-glucose-6-phosphate | cytosol | 2.7.1.1, 2.7.1.2 | NZ_CP035385_1_3350915_3349953 | -
rxn15002_c0: R06103 | H2O + TRHL → 2 ALPHA-D-GLUCOSE | cytosol | 3.2.1.28 | NZ_CP035385_1_2762849_2764342 or NZ_CP035385_1_4564355_4566001 | -
rxn15249_c0: ATP:alpha-D-glucose 6-phosphotransferase | ATP + ALPHA-D-GLUCOSE → H+ + ADP + 6-O-phosphonato-alpha-D-glucopyranose | cytosol | 2.7.1.1, 2.7.1.2 | NZ_CP035385_1_3350915_3349953 | -
rxn29921_c0: Trehalase | H2O + TRHL → 2 beta-D-Glucose | cytosol | 3.2.1.28 | NZ_CP035385_1_2762849_2764342 or NZ_CP035385_1_4564355_4566001 | -
rxn01169_c0: ATP:beta-D-glucose 6-phosphotransferase | beta-D-Glucose + ATP → H+ + ADP + beta-D-Glucose 6-phosphate | cytosol | 2.7.1.1, 2.7.1.2 | NZ_CP035385_1_3350915_3349953 | -

Genes: NZ_CP035385_1_2762849_2764342, NZ_CP035385_1_4564355_4566001, NZ_CP035385_1_3350915_3349953